A KEGG organism pathway
Organism: Listeria monocytogenes 6179 (serotype 1/2a) (Prokaryotes > Bacteria > Bacilli > Listeria)
The steps and any description are KEGG's general ones. This genome's genes are matched to them by orthology.

Reactions:
  D-Ornithine <=> 5-Amino-2-oxopentanoic acid. D-Ornithine + 2-Oxo acid <=> 5-Amino-2-oxopentanoic acid + D-Amino acid (R02459, EC 2.6.1.21). Catalysed by D-alanine transaminase: dat (LM6179_02371).
  D-Arginine <=> 5-Guanidino-2-oxopentanoate. D-Arginine + 2-Oxo acid <=> 5-Guanidino-2-oxopentanoate + D-Amino acid (R02924, EC 2.6.1.21). Catalysed by D-alanine transaminase: dat.
  L-Alanine <=> D-Alanine (R00401, EC 5.1.1.1). Catalysed by alanine racemase: alr (LM6179_01200).
  D-Alanine <=> Pyruvate. D-Alanine + 2-Oxoglutarate <=> Pyruvate + D-Glutamate (R01148, EC 2.6.1.21). Catalysed by D-alanine transaminase: dat.
  D-Alanine => D-Alanyl-D-alanine. ATP + 2 D-Alanine <=> ADP + Orthophosphate + D-Alanyl-D-alanine (R01150, EC 6.3.2.4). Catalysed by D-alanine-D-alanine ligase: LM6179_01167.
  D-Alanine <=> Pyruvate. D-Amino acid + Pyruvate <=> 2-Oxo acid + D-Alanine (R01344, EC 2.6.1.21). Catalysed by D-alanine transaminase: dat.
  D-Alanine => O-D-Alanyl-poly(ribitol phosphate). ATP + D-Alanine + Poly(ribitol phosphate) <=> AMP + Diphosphate + O-D-Alanyl-poly(ribitol phosphate) (R02718, EC 6.1.1.13). Catalysed by D-alanine--poly(phosphoribitol) ligase subunit 1: dltA (LM6179_01290); D-alanine--poly(phosphoribitol) ligase subunit 2: dltC (LM6179_01288).
  D-Glutamine => D-Glutamate. D-Glutamine + H2O <=> D-Glutamate + Ammonia (R01579, EC 3.5.1.2). Catalysed by phosphoribosylformylglycinamidine synthase subunit PurQ / glutaminase: purQ (LM6179_02531).
  D-Glutamate => UDP-N-acetylmuramoyl-L-alanyl-D-glutamate. ATP + UDP-N-acetylmuramoyl-L-alanine + D-Glutamate <=> ADP + Orthophosphate + UDP-N-acetylmuramoyl-L-alanyl-D-glutamate (R02783, EC 6.3.2.9). Catalysed by UDP-N-acetylmuramoylalanine--D-glutamate ligase: murD (LM6179_02808).
  L-Glutamate <=> D-Glutamate (R00260, EC 5.1.1.3). Catalysed by glutamate racemase: racE (LM6179_01545).
  D-Phenylalanine <=> Phenylpyruvate. D-Phenylalanine + 2-Oxoglutarate <=> Phenylpyruvate + D-Glutamate (R01582, EC 2.6.1.21). Catalysed by D-alanine transaminase: dat.
  LL-2,6-Diaminoheptanedioate <=> meso-2,6-Diaminoheptanedioate (R02735, EC 5.1.1.7). Catalysed by diaminopimelate epimerase: dapF (LM6179_02788).
  meso-2,6-Diaminoheptanedioate => L-Lysine. meso-2,6-Diaminoheptanedioate <=> L-Lysine + CO2 (R00451, EC 4.1.1.20). Catalysed by diaminopimelate decarboxylase: lysA (LM6179_02722).
  D-Lysine => 6-Amino-2-oxohexanoate. D-Lysine + 2-Oxo acid <=> 6-Amino-2-oxohexanoate + D-Amino acid (R02851, EC 2.6.1.21). Catalysed by D-alanine transaminase: dat.

Name of this pathway: D-Amino acid metabolism - Listeria monocytogenes 6179 (serotype 1/2a)
KEGG pathway lmoq00470
Class: Metabolism > Metabolism of other amino acids
